One subsystem of Path2Models BMID000000140557, a genome-scale metabolic model of Shewanella violacea (strain JCM 10179 / CIP 106290 / LMG 19151 / DSS12): 4 reactions and 13 genes.
The model assigns no subsystems; reactions are grouped by the KEGG pathway of their KEGG reaction, so a group may be only a fragment of its pathway. Arrows are two-way because the pipeline did not curate directions.

1. (S)-3-Hydroxybutanoyl-CoA hydro-lyase, EC 4.2.1.-, 4.2.1.116, 4.2.1.17, 4.2.1.55
   H2O + crotonoyl-CoA(4-) <-> (S)-3-hydroxybutanoyl-CoA(4-)  (intracellular)
   Genes: SVI_0052 or SVI_2905 or MetaCyc_GCRO_79_MONOMER or MetaCyc_GCRO_359_MONOMER or MetaCyc_GCRO_467_MONOMER or MetaCyc_GCRO_1312_MONOMER or MetaCyc_GCRO_3204_MONOMER or MetaCyc_GCRO_3205_MONOMER

2. 4-Nitrophenyl phosphate phosphohydrolase, EC 3.1.3.1, 3.1.3.2, 3.1.3.41
   H2O + 4-nitrophenyl phosphate <-> H(+) + 4-nitrophenolate + phosphate  (intracellular)
   Genes: SVI_1059 or SVI_1060 or SVI_3688

3. Benzoyl phosphate phosphohydrolase, EC 3.6.1.7
   H2O + Benzoyl phosphate <-> 2 H(+) + benzoate + phosphate  (intracellular)
   Genes: SVI_2763

4. Nitrile aminohydrolase, EC 3.5.5.1, 3.5.5.5, 3.5.5.7
   2 H2O + benzonitrile <-> NH4(+) + benzoate  (intracellular)
   Genes: SVI_3911

Genes: SVI_0052, SVI_2905, MetaCyc_GCRO_79_MONOMER, MetaCyc_GCRO_359_MONOMER, MetaCyc_GCRO_467_MONOMER, MetaCyc_GCRO_1312_MONOMER, MetaCyc_GCRO_3204_MONOMER, MetaCyc_GCRO_3205_MONOMER, SVI_1059, SVI_1060, SVI_3688, SVI_2763, SVI_3911

Subsystem: Aminobenzoate degradation